1120943.3 (emmamglass/ProbioticsAndWomensHealth): Drug metabolism - cytochrome P450
Organism: Actinomyces gerencseriae DSM 6844
3 reactions and 1 gene.
The model file names no subsystems; reactions are grouped by the subsystem or pathway that their identifiers have in BiGG, VMH, KEGG or MetaCyc, so a group may be only a fragment of its pathway.
Gene identifiers with a prefix, such as blo:BL1090, appear to be sequence matches in KEGG and can belong to other species.

- 2-Phenyl-1,3-propanediol monocarbamate + NAD <=> 3-Carbamoyl-2-phenylpropionaldehyde + NADH + H+ in the cytosol. 2-phenyl-1,3-propanediol monocarbamate:NAD+ oxidoreductase (EC 1.1.1.1), encoded by blo:BL1090.
- 4-Hydroxy-5-phenyltetrahydro-1,3-oxazin-2-one + NAD => 5-Phenyl-1,3-oxazinane-2,4-dione + NADH + H+ in the cytosol. 4-hydroxy-5-phenyltetrahydro-1,3-oxazin-2-one:NAD+ oxidoreductase (EC 1.1.1.1), encoded by blo:BL1090.
- Aldophosphamide + NADH + H+ <=> Alcophosphamide + NAD in the cytosol. alcophosphamide:NAD+ oxidoreductase (EC 1.1.1.1), encoded by blo:BL1090.